One subsystem of SRR9274842.asm1 (Gibbons-Lab/2021_microbiome_course_data), a genome-scale metabolic model of an organism or community that the file does not name: 17 reactions and 7 genes.
The model file names no subsystems; reactions are grouped by the subsystem or pathway that their identifiers have in BiGG, VMH, KEGG or MetaCyc, so a group may be only a fragment of its pathway.

1. Ampicilin  transport out via proton antiport TtgABC system  cytoplasmexternal
   Ampicillin [cytosol] + H+ [periplasm] => Ampicillin [extracellular space] + H+ [cytosol]
   Genes: k141_38_8 or (k141_332_11 and k141_332_12 and k141_45_24)

2. Ampicilin  transport out via proton antiport TtgABC system  periplasmexternal
   Ampicillin [periplasm] + H+ [periplasm] => Ampicillin [extracellular space] + H+ [cytosol]
   Genes: k141_38_8 or (k141_332_11 and k141_332_12 and k141_45_24)

3. Chloramphenicol extrusion
   Chloramphenicol [cytosol] + H+ [periplasm] => Chloramphenicol [extracellular space] + H+ [cytosol]
   Genes: k141_38_8 or (k141_332_11 and k141_332_12 and k141_45_24)

4. Chloramphenicol extrusion via ABC system
   ATP [cytosol] + Chloramphenicol [cytosol] + H2O [cytosol] => ADP [cytosol] + Chloramphenicol [extracellular space] + H+ [cytosol] + Phosphate [cytosol]
   Genes: k141_100_103

5. Formaldehyde extrusion pump
   Formaldehyde [cytosol] + H+ [periplasm] => Formaldehyde [extracellular space] + H+ [cytosol]
   Genes: k141_332_12 and k141_391_51 and k141_45_24

6. Formaldehyde extrusion  pp
   Formaldehyde [cytosol] + H+ [periplasm] => Formaldehyde [periplasm] + H+ [cytosol]
   Genes: k141_345_49

7. Indole 3 acetic acid export  periplasm
   H+ [periplasm] + Indole 3 acetate [cytosol] => H+ [cytosol] + Indole 3 acetate [periplasm]

8. Indole transport out via proton antiport  cytosolexternal
   H+ [periplasm] + Indole [cytosol] => H+ [cytosol] + Indole [extracellular space]
   Genes: k141_38_8 or (k141_332_11 and k141_332_12 and k141_45_24)

9. Indole transport out via proton antiport  periplasmexternal
   H+ [periplasm] + Indole [periplasm] => H+ [cytosol] + Indole [extracellular space]
   Genes: k141_38_8 or (k141_332_11 and k141_332_12 and k141_45_24)

10. M xylene  transport out via proton antiport  cytosolexternal
   H+ [periplasm] + M-Xylene [cytosol] => H+ [cytosol] + M-Xylene [extracellular space]
   Genes: k141_38_8 or (k141_332_11 and k141_332_12 and k141_45_24)

11. M xylene transport out via proton antiport  periplasmexternal
   H+ [periplasm] + M-Xylene [periplasm] => H+ [cytosol] + M-Xylene [extracellular space]
   Genes: k141_38_8 or (k141_332_11 and k141_332_12 and k141_45_24)

12. Phenylethanol extrusiont via ABC system
   ATP [cytosol] + H2O [cytosol] + Phenylethyl alcohol [cytosol] => ADP [cytosol] + H+ [cytosol] + Phenylethyl alcohol [extracellular space] + Phosphate [cytosol]
   Genes: k141_100_103

13. P xylene  transport out via proton antiport  cytosolexternal
   H+ [periplasm] + P-methyltoluene [cytosol] => H+ [cytosol] + P-methyltoluene [extracellular space]
   Genes: k141_38_8 or (k141_332_11 and k141_332_12 and k141_45_24)

14. P xylene transport out via proton antiport  periplasmexternal
   H+ [periplasm] + P-methyltoluene [periplasm] => H+ [cytosol] + P-methyltoluene [extracellular space]
   Genes: k141_38_8 or (k141_332_11 and k141_332_12 and k141_45_24)

15. Toluene  transport out via proton antiport  cytosolexternal
   H+ [periplasm] + Toluene [cytosol] => H+ [cytosol] + Toluene [extracellular space]
   Genes: k141_38_8 or (k141_332_11 and k141_332_12 and k141_45_24)

16. Toluene transport out via proton antiport  periplasmexternal
   H+ [periplasm] + Toluene [periplasm] => H+ [cytosol] + Toluene [extracellular space]
   Genes: k141_38_8 or (k141_332_11 and k141_332_12 and k141_45_24)

17. Tetracycline transport via TtgABC  system
   H+ [periplasm] + Tetracycline [cytosol] => H+ [cytosol] + Tetracycline [extracellular space]
   Genes: k141_38_8 or (k141_332_11 and k141_332_12 and k141_45_24)

Genes: k141_38_8, k141_332_11, k141_332_12, k141_45_24, k141_100_103, k141_391_51, k141_345_49

Subsystem: Transport, solvent extrusion